Arginine and proline metabolism in an organism or community that the file does not name
Subsystem of CL_bin_14_pep (JianfengLiu1/Biohydrogen_GEMs_iMeta), a genome-scale metabolic model of an organism or community that the file does not name. It holds 6 reactions and 5 genes.
The model file names no subsystems; reactions are grouped by the subsystem or pathway that their identifiers have in BiGG, VMH, KEGG or MetaCyc, so a group may be only a fragment of its pathway.

- 4-Aminobutanal + H2O + Nicotinamide adenine dinucleotide => 4-Aminobutanoate + 2 H+ + Nicotinamide adenine dinucleotide - reduced in the cytosol. Aminobutyraldehyde dehydrogenase (EC 1.2.1.-, 1.2.1.19, 1.2.1.3), encoded by CL_bin_14_GM001058.
- L-Arginine + H+ => Agmatine + CO2 in the cytosol. Arginine decarboxylase (EC 4.1.1.19), encoded by CL_bin_14_GM001046.
- H+ + Ornithine => CO2 + Putrescine in the cytosol. Ornithine Decarboxylase (EC 4.1.1.17), encoded by CL_bin_14_GM001046.
- 2-Oxoglutarate + Ornithine <=> L-Glutamate 5-semialdehyde + L-Glutamate in the cytosol. Ornithine transaminase (EC 2.6.1.13), encoded by CL_bin_14_GM000186 or CL_bin_14_GM000396.
- L-Glutamate 5-semialdehyde => 1-Pyrroline-5-carboxylate + H2O + H+ in the cytosol. L-glutamate 5-semialdehyde dehydratase (spontaneous), spontaneous (no gene).
- 1-Pyrroline-5-carboxylate + 2 H2O + Nicotinamide adenine dinucleotide => L-Glutamate + H+ + Nicotinamide adenine dinucleotide - reduced in the cytosol. 1-pyrroline-5-carboxylate dehydrogenase (EC 1.2.1.88, 1.5.1.12), encoded by CL_bin_14_GM000964.